Lactobacillus acidophilus strain KLDS 1.0901 (Tjmoutinho/Lactobacillus): Pyruvate metabolism
Organism: Lactobacillus acidophilus
8 reactions and 9 genes.
The model file names no subsystems; reactions are grouped by the subsystem or pathway that their identifiers have in BiGG, VMH, KEGG or MetaCyc, so a group may be only a fragment of its pathway.

1. (R)-Lactate:ferricytochrome-c 2-oxidoreductase (rxn00146_c), EC 1.1.2.4
   2 Cytochrome c3+ + D-Lactate <=> Pyruvate + 2 H+ + 2 Cytochrome c2+  (cytosol)
   Genes: 1579__SBML_DOT1SBML_DOT__peg_._8

2. Pyruvate:oxygen 2-oxidoreductase (phosphorylating) (rxn00152_c), EC 1.2.3.3
   O2 + Phosphate + Pyruvate + H+ => CO2 + H2O2 + Acetylphosphate  (cytosol)
   Genes: 1579__SBML_DOT1SBML_DOT__peg_._59

3. (R)-Lactate:NAD+ oxidoreductase (rxn00500_c), EC 1.1.1.28
   NAD + D-Lactate <=> NADH + Pyruvate + H+  (cytosol)
   Genes: 1579__SBML_DOT1SBML_DOT__peg_._8 or 1579__SBML_DOT1SBML_DOT__peg_._8

4. (S)-Lactate:ferricytochrome-c 2-oxidoreductase (rxn00145_c), EC 1.1.2.3
   2 Cytochrome c3+ + L-Lactate <=> Pyruvate + 2 H+ + 2 Cytochrome c2+  (cytosol)
   Genes: 1579__SBML_DOT1SBML_DOT__peg_._1084 or 1579__SBML_DOT1SBML_DOT__peg_._1721 or 1579__SBML_DOT1SBML_DOT__peg_._503

5. phosphate:oxaloacetate carboxy-lyase (adding phosphate;phosphoenolpyruvate-forming) (rxn00251_c), EC 4.1.1.31
   Phosphate + Oxaloacetate + H+ <=> H2O + CO2 + Phosphoenolpyruvate  (cytosol)
   Genes: 1579__SBML_DOT1SBML_DOT__peg_._913

6. oxaloacetate carboxy-lyase (pyruvate-forming) (rxn00162_c), EC 1.1.1.38, 1.1.1.40, 4.1.1.112
   Oxaloacetate + H+ => CO2 + Pyruvate  (cytosol)
   Genes: 1579__SBML_DOT1SBML_DOT__peg_._837

7. (S)-malate:NAD+ oxidoreductase (decarboxylating) (rxn00159_c), EC 1.1.1.38, 1.1.1.39
   NAD + L-Malate => NADH + CO2 + Pyruvate  (cytosol)
   Genes: 1579__SBML_DOT1SBML_DOT__peg_._928

8. (S)-lactate acetaldehyde-lyase (formate-forming) (rxn00542_c), EC 4.1.2.36
   L-Lactate <=> Formate + Acetaldehyde  (cytosol)
   Genes: 1579__SBML_DOT1SBML_DOT__peg_._1843